One subsystem of 1712665.0 (lanl/friendlyNets), a genome-scale metabolic model of Agathobacter ruminis: 20 reactions and 22 genes.
The model file names no subsystems; reactions are grouped by the subsystem or pathway that their identifiers have in BiGG, VMH, KEGG or MetaCyc, so a group may be only a fragment of its pathway.

reaction | equation | compartment | EC | gene rule | PMID
ATP:L-aspartate 4-phosphotransferase | ATP + L-Aspartate <-> 4-Phospho-L-aspartate + ADP | cytosol | 2.7.2.4 | WP_099386921.1 | -
L-Aspartate-4-semialdehyde:NADP+ oxidoreductase (phosphorylating) | NADPH + H+ + 4-Phospho-L-aspartate -> NADP + Phosphate + L-Aspartate4-semialdehyde | cytosol | 1.2.1.11 | WP_031545776.1 | -
L-Homoserine:NAD+ oxidoreductase | L-Homoserine + NAD <-> NADH + H+ + L-Aspartate4-semialdehyde | cytosol | 1.1.1.3 | WP_099387042.1 | -
L-Homoserine:NADP+ oxidoreductase | NADP + L-Homoserine <-> NADPH + H+ + L-Aspartate4-semialdehyde | cytosol | 1.1.1.3 | WP_099387042.1 | -
ATP:L-homoserine O-phosphotransferase | ATP + L-Homoserine -> O-Phospho-L-homoserine + ADP + H+ | cytosol | 2.7.1.39 | WP_031546370.1 | -
O-phospho-L-homoserine phosphate-lyase (adding water;L-threonine-forming) | H2O + O-Phospho-L-homoserine -> Phosphate + L-Threonine | cytosol | 4.2.3.1, 4.2.99.2 | WP_099385457.1 | -
L-threonine ammonia-lyase (2-oxobutanoate-forming) | L-Threonine -> 2-Oxobutyrate + NH3 | cytosol | 4.3.1.19 | WP_031543408.1 | -
L-Threonine:NAD+ oxidoreductase | NAD + L-Threonine <-> L-2-Amino-acetoacetate + NADH + H+ | cytosol | 1.1.1.103 | WP_099385236.1 | -
L-threonine acetaldehyde-lyase (glycine-forming) | L-Threonine <-> Glycine + Acetaldehyde | cytosol | 4.1.2.5 | WP_099385256.1 | -
5,10-Methylenetetrahydrofolate:glycine hydroxymethyltransferase | H2O + Glycine + 5-10-Methylenetetrahydrofolate <-> Tetrahydrofolate + L-Serine | cytosol | 2.1.2.1 | WP_099385719.1 | -
L-serine ammonia-lyase | L-Serine -> Pyruvate + NH3 | cytosol | 4.2.1.13, 4.3.1.17, 4.3.1.19 | WP_031543408.1 or (WP_099386849.1 and WP_099386848.1) | -
L-serine hydro-lyase [adding 1-C-(indol-3-yl)glycerol 3-phosphate; L-tryptophan and glyceraldehyde-3-phosphate-forming] | L-Serine + Indoleglycerol phosphate -> H2O + L-Tryptophan + Glyceraldehyde3-phosphate | cytosol | 4.2.1.20 | WP_099386218.1 and WP_099386219.1 | -
L-serine hydro-lyase (adding homocysteine; L-cystathionine-forming) | L-Serine + Homocysteine <-> (2R)-2-azaniumyl-4-{[(2R)-2-azaniumyl-2-carboxylatoethyl]sulfanyl}butanoate + H2O | cytosol | 4.2.1.22 | WP_099386567.1 | -
L-Allothreonine acetaldehyde-lyase | L-Allothreonine <-> Glycine + Acetaldehyde | cytosol | 4.1.2.48, 4.1.2.49, 4.1.2.5 | WP_099385256.1 | -
Succinyl-CoA:glycine C-succinyl-transferase(decarboxylating) | Glycine + H+ + Succinyl-CoA -> CoA + CO2 + 5-Aminolevulinate | cytosol | 2.3.1.37 | - | -
O-phospho-L-serine phosphohydrolase | phosphoserine + H2O -> Phosphate + L-Serine | cytosol | 3.1.3.3 | WP_031546370.1 | -
3-Phospho-D-glycerate:NAD+ 2-oxidoreductase | NAD + 3-Phosphoglycerate <-> 3-Phosphonooxypyruvate + NADH + H+ | cytosol | 1.1.1.95 | WP_099385782.1 or WP_099385312.1 or WP_099386148.1 | -
3-Phosphoserine:2-oxoglutarate aminotransferase | 2-Oxoglutarate + phosphoserine <-> L-Glutamate + 3-Phosphonooxypyruvate | cytosol | 2.6.1.52 | WP_099385313.1 | -
L-cystathionine cysteine-lyase (deaminating; 2-oxobutanoate-forming) | H2O + Cystathionine -> NH3 + L-Cysteine + 2-Oxobutyrate | cytosol | 4.4.1.1 | WP_031542259.1 | -
choline dehydrogenase | NAD + Choline <-> Betaine aldehyde + NADH + H+ | cytosol | 1.1.1.1 | WP_099386141.1 or WP_189281410.1 or WP_099385600.1 | -

Subsystem: Glycine, serine and threonine metabolism